One subsystem of E. coli iJR904 (bioasp/meneco-pp), a genome-scale metabolic model of an organism or community that the file does not name: 3 reactions.
The model file names no subsystems; reactions are grouped by the subsystem or pathway that their identifiers have in BiGG, VMH, KEGG or MetaCyc, so a group may be only a fragment of its pathway.

- 2 Glyoxylate + H+ -> CO2 + 2-Hydroxy-3-oxopropanoate in the cytosol. Glyoxalate carboligase (EC 4.1.1.47), no gene assigned.
- ATP C10H12N5O13P3 + (R)-Glycerate -> ADP C10H12N5O10P2 + H+ + 3-Phospho-D-glycerate in the cytosol. Glycerate kinase (EC 2.7.1.31), no gene assigned.
- Glyoxylate + H+ + NADH -> NAD+ + Glycolate C2H3O3 in the cytosol. Glycolate dehydrogenase (NAD) (EC 1.1.1.26, 1.1.1.29, 1.1.1.79), no gene assigned.

Subsystem: Glyoxylate Metabolism